Helicobacter pylori 26695 (Tharos-ux/miscoto_tp): Unassigned
Organism: Helicobacter pylori 26695
5 reactions and 2 genes.

- 2 H+ + ATP + propionate → Diphosphate + Propinol adenylate in the cytosol. Propanoate:CoA ligase (AMP-forming) irreversible, encoded by 0000000.0.peg.1094.
- CoA + Propinol adenylate ⇌ 2 H+ + AMP + Propanoyl-CoA in the cytosol. Propinol adenylate:CoA ligase (AMP-forming) Propanoate metabolism EC:6.2.1.17 EC:6.2.1.1, encoded by 0000000.0.peg.1094.
- ATP + D-glycerate → H+ + ADP + 3-Phospho-D-glycerate in the cytosol. ATP:(R)-glycerate 3-phosphotransferase Glycine, serine and threonine metabolism EC:2.7.1.31, no gene assigned.
- NADP+ + Isocitrate ⇌ H+ + NADPH + oxalatosuccinate(3-) in the cytosol. Isocitrate:NADP+ oxidoreductase (decarboxylating) Citrate cycle (TCA cycle) EC:1.1.1.42, encoded by 0000000.0.peg.27.
- H+ + oxalatosuccinate(3-) → CO2 + 2-Oxoglutarate in the cytosol. Oxalosuccinate:NADP+ oxidoreductase (decarboxylating) Citrate cycle (TCA cycle) EC:1.1.1.42, encoded by 0000000.0.peg.27.